One subsystem of Generated from BioCyc Pathway/Genome Database (SystemsBioinformatics/pub-data), a genome-scale metabolic model of an organism or community that the file does not name: 8 reactions.

1. 2,2'-dihydroxybiphenyl-3-monooxygenase, EC 1.14.13.44
   2,2'-dihydroxybiphenyl + oxygen + NADH + H+ -> 2,2',3-trihydroxybiphenyl + NAD+ + H2O  (CCO-CYTOSOL)
   Note: BIOCYC: RXN-13150

2. trihydroybiphenyl 3'-monooxygenase, EC 1.14.13.-
   2,2',3-trihydroxybiphenyl + oxygen + NADH + H+ -> 2,2',3,3'-tetrahydroxybiphenyl + NAD+ + H2O  (CCO-CYTOSOL)
   Note: BIOCYC: RXN-13169

3. 2,2',3,3'-tetrahydroxybiphenyl dioxygenase, EC 1.13.11.-
   2,2',3,3'-tetrahydroxybiphenyl + oxygen -> (2Z,2E)-2-hydroxy-6-oxo-6-(2,3-dihydroxyphenyl)-hexa-2,4-dienoate + H+  (CCO-CYTOSOL)
   Note: BIOCYC: RXN-13170

4. RXN-13171, EC 3.7.1.8
   (2Z,2E)-2-hydroxy-6-oxo-6-(2,3-dihydroxyphenyl)-hexa-2,4-dienoate + H2O -> (2Z)-2-hydroxypenta-2,4-dienoate + 2,3-dihydroxybenzoate + H+  (CCO-CYTOSOL)
   Note: BIOCYC: RXN-13171

5. 2,3-dihydroxybenzoate hydroxylase, EC 1.14.13.-
   2,3-dihydroxybenzoate + oxygen + NADH + 2 H+ -> pyrogallol + NAD+ + CO2 + H2O  (CCO-CYTOSOL)
   Note: BIOCYC: RXN-13172

6. 1,2,3-trihydroxybenzene:oxygen 1,2-oxidoreductase (decyclizing), EC 1.13.11.35
   oxygen + pyrogallol -> (2Z,4E)-2-hydroxyhexa-2,4-dienedioate + 2 H+  (CCO-CYTOSOL)
   Note: BIOCYC: PYROGALLOL-12-OXYGENASE-RXN

7. rxn03711, EC 1.13.11.-
   2,2',3-trihydroxybiphenyl + oxygen -> (2Z,2E)-2-hydroxy-6-oxo-6-(2-hydroxyphenyl)-hexa-2,4-dienoate + H+  (CCO-CYTOSOL)
   Note: BIOCYC: R607-RXN

8. R608-RXN, EC 3.7.1.8
   (2Z,2E)-2-hydroxy-6-oxo-6-(2-hydroxyphenyl)-hexa-2,4-dienoate + H2O -> salicylate + (2Z)-2-hydroxypenta-2,4-dienoate + H+  (CCO-CYTOSOL)
   Note: BIOCYC: R608-RXN

Subsystem: 2,2'-dihydroxybiphenyl degradation